Cardiolipin Biosynthesis CL(18:4(6Z,9Z,12Z,15Z)/20:2(11Z,14Z)/22:6(4Z,7Z,10Z,13Z,16Z,19Z)/16:1(9Z)) (SMP0246597)

Organism: Homo sapiens
Category: Metabolic

Reactions among these elements:
1. Dihydroxyacetone phosphate + NADH => Glycerol 3-phosphate + NAD; enzyme: Glycerol-3-phosphate dehydrogenase [NAD(+)], cytoplasmic (GPD1)
2. Stearidonoyl-CoA + Glycerol 3-phosphate => Coenzyme A + LysoPA(18:4(6Z,9Z,12Z,15Z)/0:0); enzyme: Glycerol-3-phosphate acyltransferase (GPAM)
3. LysoPA(18:4(6Z,9Z,12Z,15Z)/0:0) + Eicosadienoyl-CoA => Coenzyme A + PA(18:4(6Z,9Z,12Z,15Z)/20:2(11Z,14Z)); enzyme: 1-Acyl-sn-glycerol-3-phosphate acyltransferase epsilon

Proteins:
Glycerol-3-phosphate dehydrogenase [NAD(+)], cytoplasmic (GPD1, P21695); 1-Acyl-sn-glycerol-3-phosphate acyltransferase epsilon (AGPAT5, Q9NUQ2); Phosphatidate cytidylyltransferase 2 (CDS2, O95674); CDP-diacylglycerol--glycerol-3-phosphate 3-phosphatidyltransferase, mitochondrial (PGS1, Q32NB8); Phosphatidylglycerophosphatase and protein-tyrosine phosphatase 1 (PTPMT1, Q8WUK0); Cardiolipin synthase (CRLS1, Q9UJA2); Glycerol-3-phosphate acyltransferase

Genes in the diagram:
GPAM

Metabolites:
CDP-DG(22:6(4Z,7Z,10Z,13Z,16Z,19Z)/16:1(9Z)); Coenzyme A; Cytidine monophosphate; Cytidine triphosphate; Dihydroxyacetone phosphate; Eicosadienoyl-CoA; Glycerol 3-phosphate; Hydrogen Ion; LysoPA(18:4(6Z,9Z,12Z,15Z)/0:0); NAD; NADH; PA(18:4(6Z,9Z,12Z,15Z)/20:2(11Z,14Z)); PG(16:0/16:0); Phosphate; Pyrophosphate; Stearidonoyl-CoA; Water

Summary:
Cardiolipin (CL) is an important component of the inner mitochondrial membrane where it constitutes about 20% of the total lipid composition. It is essential for the optimal function of numerous enzymes that are involved in mitochondrial energy metabolism (Wikipedia). Cardiolipin biosynthesis occurs mainly in the mitochondria, but there also exists an alternative synthesis route for CDP-diacylglycerol that takes place in the endoplasmic reticulum. This second route may supplement this pathway. All membrane-localized enzymes are coloured dark green in the image. First, dihydroxyacetone phosphate (or glycerone phosphate) from glycolysis is used by the cytosolic enzyme glycerol-3-phosphate dehydrogenase [NAD(+)] to synthesize sn-glycerol 3-phosphate. Second, the mitochondrial outer membrane enzyme glycerol-3-phosphate acyltransferase esterifies an acyl-group to the sn-1 position of sn-glycerol 3-phosphate to form 1-acyl-sn-glycerol 3-phosphate (lysophosphatidic acid or LPA). Third, the enzyme 1-acyl-sn-glycerol-3-phosphate acyltransferase converts LPA into phosphatidic acid (PA or 1,2-diacyl-sn-glycerol 3-phosphate) by esterifying an acyl-group to the sn-2 position of the glycerol backbone. PA is then transferred to the inner mitochondrial membrane to continue cardiolipin synthesis. Fourth, magnesium-dependent phosphatidate cytidylyltransferase catalyzes the conversion of PA into CDP-diacylglycerol. Fifth, CDP-diacylglycerol--glycerol-3-phosphate 3-phosphatidyltransferase synthesizes phosphatidylglycerophosphate (PGP). Sixth, phosphatidylglycerophosphatase and protein-tyrosine phosphatase dephosphorylates PGP to form phosphatidylglycerol (PG). Last, cardiolipin synthase catalyzes the synthesis of cardiolipin by transferring a phosphatidyl group from a second CDP-diacylglycerol to PG. It requires a divalent metal cation cofactor.

References:
PMID 16678169, PMID 21173190, PMID 22409430, PMID 16460752, PMID 24549054, PMID 7772607, PMID 14702039, PMID 17974005